Lactobacillus paracasei strain TK1501 (Tjmoutinho/Lactobacillus): Chloroalkane and chloroalkene degradation
Organism: Lacticaseibacillus paracasei
3 reactions and 3 genes.
The model file names no subsystems; reactions are grouped by the subsystem or pathway that their identifiers have in BiGG, VMH, KEGG or MetaCyc, so a group may be only a fragment of its pathway.

- NAD + trans-3-Chloro-2-propene-1-ol ⇌ NADH + H+ + 3-Chloroallyl aldehyde in the cytosol. trans-3-Chloro-2-propene-1-ol:NAD+ oxidoreductase (EC 1.1.1.1), encoded by 1597_._127_._peg_._2171 or 1597_._127_._peg_._737.
- NAD + cis-3-Chloro-2-propene-1-ol ⇌ NADH + H+ + cis-3-Chloroallyl aldehyde in the cytosol. cis-3-Chloro-2-propene-1-ol:NAD+ oxidoreductase (EC 1.1.1.1), encoded by 1597_._127_._peg_._2171 or 1597_._127_._peg_._737.
- H2O + Dichloromethane ⇌ Formaldehyde + 2 H+ + 2 Cl- in the cytosol. dichloromethane chloride-lyase (adding H2O; chloride-hydrolysing; formaldehyde-forming) (EC 4.5.1.3), encoded by 1597_._127_._peg_._829.